One subsystem of SRR9222089.asm1 (Gibbons-Lab/2021_microbiome_course_data), a genome-scale metabolic model of an organism or community that the file does not name: 21 reactions and 25 genes.
The model file names no subsystems; reactions are grouped by the subsystem or pathway that their identifiers have in BiGG, VMH, KEGG or MetaCyc, so a group may be only a fragment of its pathway.

1. 3-deoxy-D-arabino-heptulosonate 7-phosphate synthetase, EC 2.5.1.54
   D-Erythrose 4-phosphate + H2O + Phosphoenolpyruvate => 2-Dehydro-3-deoxy-D-arabino-heptonate 7-phosphate + Phosphate  (cytosol)
   Genes: k141_373_93 or k141_90_83

2. 3-dehydroquinate synthase, EC 4.2.3.4
   2-Dehydro-3-deoxy-D-arabino-heptonate 7-phosphate => 3-Dehydroquinate + Phosphate  (cytosol)
   Genes: k141_516_18

3. 3-dehydroquinate dehydratase, irreversible, EC 4.2.1.10
   3-Dehydroquinate => 3-Dehydroshikimate + H2O  (cytosol)
   Genes: k141_418_23 or k141_433_206 or k141_516_18

4. Shikimate dehydrogenase, EC 1.1.1.25, 1.1.1.282
   3-Dehydroshikimate + H+ + NADPH <=> NADP+ + Shikimate  (cytosol)
   Genes: k141_516_18 or k141_543_15

5. Shikimate kinase, EC 2.7.1.71
   ATP + Shikimate => ADP + H+ + Shikimate 5-phosphate  (cytosol)
   Genes: k141_448_38 or k141_516_18

6. 3-phosphoshikimate 1-carboxyvinyltransferase, EC 2.5.1.19
   Phosphoenolpyruvate + Shikimate 5-phosphate <=> 5-O-(1-Carboxyvinyl)-3-phosphoshikimate + Phosphate  (cytosol)
   Genes: k141_433_98 or k141_516_18

7. Chorismate synthase, EC 4.2.3.5
   5-O-(1-Carboxyvinyl)-3-phosphoshikimate => Chorismate + Phosphate  (cytosol)
   Genes: k141_578_89

8. Anthranilate synthase, EC 4.1.3.27
   Chorismate + L-Glutamine => Anthranilate + L-Glutamate + H+ + Pyruvate  (cytosol)
   Genes: k141_231_27 or k141_231_28 or (k141_231_27 and k141_231_28) or (k141_231_27 and k141_231_29) or (k141_231_27 and k141_550_44)

9. Anthranilate phosphoribosyltransferase, EC 2.4.2.18
   Anthranilate + 5-Phospho-alpha-D-ribose 1-diphosphate => Diphosphate + N-(5-Phospho-D-ribosyl)anthranilate  (cytosol)
   Genes: k141_231_27 or k141_231_28 or k141_231_29

10. Phosphoribosylanthranilate isomerase (irreversible), EC 5.3.1.24
   N-(5-Phospho-D-ribosyl)anthranilate => 1-(2-Carboxyphenylamino)-1-deoxy-D-ribulose 5-phosphate  (cytosol)
   Genes: k141_231_30 or k141_231_31 or k141_578_155

11. Indole-3-glycerol-phosphate synthase, EC 4.1.1.48
   1-(2-Carboxyphenylamino)-1-deoxy-D-ribulose 5-phosphate + H+ => C'-(3-Indolyl)-glycerol 3-phosphate + CO2 + H2O  (cytosol)
   Genes: k141_231_28 or k141_231_30 or k141_231_31

12. Tryptophan synthase (indoleglycerol phosphate), EC 4.2.1.20
   C'-(3-Indolyl)-glycerol 3-phosphate + L-Serine => Glyceraldehyde 3-phosphate + H2O + L-Tryptophan  (cytosol)
   Genes: k141_231_26 or k141_231_31 or (k141_231_26 and k141_231_31) or (k141_231_31 and k141_433_177) or (k141_231_26 and k141_231_31 and k141_433_177)

13. Tryptophan synthase (indoleglycerol phosphate), EC 4.1.2.8, 4.2.1.20
   C'-(3-Indolyl)-glycerol 3-phosphate => Glyceraldehyde 3-phosphate + Indole  (cytosol)
   Genes: k141_231_26 or k141_231_31 or (k141_231_26 and k141_231_31)

14. Tryptophan synthase (indole), EC 4.2.1.122, 4.2.1.20
   Indole + L-Serine => H2O + L-Tryptophan  (cytosol)
   Genes: k141_231_26 or k141_433_177 or (k141_231_26 and k141_231_31)

15. Phenylalanine transaminase, EC 2.6.1.1, 2.6.1.5, 2.6.1.57, 2.6.1.9
   2-Oxoglutarate + L-Phenylalanine <=> L-Glutamate + Phenylpyruvate  (cytosol)
   Genes: k141_215_19 or k141_550_116 or k141_578_146 or k141_589_175 or k141_589_189

16. Tyrosine transaminase, EC 2.6.1.1, 2.6.1.5, 2.6.1.57, 2.6.1.9
   2-Oxoglutarate + L-Tyrosine <=> 3-(4-Hydroxyphenyl)pyruvate + L-Glutamate  (cytosol)
   Genes: k141_550_116 or k141_578_146 or k141_589_175 or k141_589_189

17. Tyrosine transaminase  irreversible, EC 2.6.1.1, 2.6.1.5, 2.6.1.57, 2.6.1.9
   3-(4-Hydroxyphenyl)pyruvate + L-Glutamate => 2-Oxoglutarate + L-Tyrosine  (cytosol)
   Genes: k141_215_19 or k141_550_116 or k141_589_189

18. Chorismate mutase, EC 5.4.99.5
   Chorismate => Prephenate  (cytosol)
   Genes: k141_373_93 or k141_90_83 or k141_90_85

19. Prephenate dehydratase, EC 4.2.1.51, 4.2.1.91
   H+ + Prephenate => CO2 + H2O + Phenylpyruvate  (cytosol)
   Genes: k141_90_83 or k141_90_85

20. Indole 3 pyruvate decarboxylase, EC 4.1.1.43, 4.1.1.74
   H+ + Indolepyruvate <=> CO2 + Indole 3 acetaldehyde  (cytosol)

21. Aldehyde dehydrogenase  indole 3 acetaldehyde  NADP, EC 1.2.1.5
   H2O + Indole 3 acetaldehyde + NADP+ => 2 H+ + Indole 3 acetate + NADPH  (cytosol)
   Genes: k141_350_187

Genes: k141_350_187, k141_231_27, k141_231_28, k141_231_29, k141_550_44, k141_373_93, k141_90_83, k141_90_85, k141_578_89, k141_516_18, k141_418_23, k141_433_206, k141_231_30, k141_231_31, k141_215_19, k141_550_116, k141_578_146, k141_589_175, k141_589_189, k141_578_155, k141_433_98, k141_543_15, k141_448_38, k141_231_26, k141_433_177

Subsystem: Tyrosine, Tryptophan, and Phenylalanine Metabolism